all_models_refined (auz107/DS_Lab): Transport, Outer Membrane
Organism: Escherichia coli
39 reactions and 25 genes.

reaction | equation | compartment | EC | gene rule | PMID
_1,4-alpha-D-glucan transport via diffusion (extracellular to periplasm) irreversible | 1,4-alpha-D-glucan [extracellular space] → 1,4-alpha-D-glucan [periplasm] | several | 2.4.1.161 | lamB [b4036] | -
N-acetylneuraminate transport via diffusion (extracellular to periplasm) | N-Acetylneuraminate [extracellular space] ⇌ N-Acetylneuraminate [periplasm] | several | - | (nanC [b4311]) or (ompC [b2215]) or (ompF [b0929]) | -
adenosine transport via diffusion (extracellular to periplasm) | Adenosine [extracellular space] ⇌ Adenosine [periplasm] | several | - | tsx [b0411] | -
Adenosylcobalimin transport via ton system (extermal) | Adenosylcobalamin [extracellular space] + H+ [periplasm] → Adenosylcobalamin [periplasm] + H+ [cytosol] | several | - | (exbD [b3005] and exbB [b3006] and tonB [b1252]) and (btuB [b3966]) | -
aerobactin secretion (to extracellular) | aerobactin minus Fe3 [periplasm] + H+ [periplasm] → aerobactin minus Fe3 [extracellular space] + H+ [cytosol] | several | - | - | -
aerobactin transport via ton system (extracellular) | Aerobactin [extracellular space] + H+ [periplasm] → Aerobactin [periplasm] + H+ [cytosol] | several | - | - | -
Cobinamide transport via ton system (extermal) | Cobinamide [extracellular space] + H+ [periplasm] → Cobinamide [periplasm] + H+ [cytosol] | several | - | (exbD [b3005] and exbB [b3006] and tonB [b1252]) and (btuB [b3966]) | -
Cob(1)alamin transport via ton system (extermal) | Cob(I)alamin [extracellular space] + H+ [periplasm] → Cob(I)alamin [periplasm] + H+ [cytosol] | several | - | (exbD [b3005] and exbB [b3006] and tonB [b1252]) and (btuB [b3966]) | -
Coprogen transport via ton system (extracellular) | coprogen [extracellular space] + H+ [periplasm] → coprogen [periplasm] + H+ [cytosol] | several | - | (exbD [b3005] and exbB [b3006] and tonB [b1252]) and (fhuE [b1102]) | -
copper transport out via proton antiport | Cu+ [cytosol] + H+ [extracellular space] → Cu+ [extracellular space] + H+ [cytosol] | several | - | cusB [b0574] and cusC [b0572] and cusA [b0575] and cusF [b0573] | -
deoxyadenosine transport via diffusion (extracellular to periplasm) | Deoxyadenosine [extracellular space] ⇌ Deoxyadenosine [periplasm] | several | - | tsx [b0411] | -
deoxycytidine transport via diffusion (extracellular to periplasm) | Deoxycytidine [extracellular space] ⇌ Deoxycytidine [periplasm] | several | - | tsx [b0411] | -
Fatty acid (dodecanoate) transport via facilitated irreversible diffusion (extracellular to periplasm) | Dodecanoate (n-C12:0) [extracellular space] → Dodecanoate (n-C12:0) [periplasm] | several | - | fadL [b2344] | -
deoxyuridine transport via diffusion (extracellular to periplasm) | Deoxyuridine [extracellular space] ⇌ Deoxyuridine [periplasm] | several | - | tsx [b0411] | -
ferric-dicitrate transport via ton system (extracellular) | Fe(III)dicitrate [extracellular space] + H+ [periplasm] → Fe(III)dicitrate [periplasm] + H+ [cytosol] | several | - | (fecA [b4291]) and (exbD [b3005] and exbB [b3006] and tonB [b1252]) | -
ferric 2,3-dihydroxybenzoylserine transport via ton system (extracellular) | ferric 2,3-dihydroxybenzoylserine [extracellular space] + H+ [periplasm] → ferric 2,3-dihydroxybenzoylserine [periplasm] + H+ [cytosol] | several | - | (exbD [b3005] and exbB [b3006] and tonB [b1252]) and (fiu [b0805]) or (exbD [b3005] and exbB [b3006] and tonB [b1252]) and (cirA [b2155]) | -
Fe(III)hydroxamine transport via ton system (extracellular) | Fe(III)hydroxamate [extracellular space] + H+ [periplasm] → Fe(III)hydroxamate [periplasm] + H+ [cytosol] | several | - | (exbD [b3005] and exbB [b3006] and tonB [b1252]) and (fhuA [b0150]) | -
ferrichrome transport via ton system (extracellular) | Ferrichrome [extracellular space] + H+ [periplasm] → Ferrichrome [periplasm] + H+ [cytosol] | several | - | (exbD [b3005] and exbB [b3006] and tonB [b1252]) and (fhuA [b0150]) | -
Fe-enterobactin transport via ton system (extracellular) | Fe-enterobactin [extracellular space] + H+ [periplasm] → Fe-enterobactin [periplasm] + H+ [cytosol] | several | - | (exbD [b3005] and exbB [b3006] and tonB [b1252]) and (fepA [b0584]) | -
ferroxamine transport via ton system (extracellular) | ferroxamine [extracellular space] + H+ [periplasm] → ferroxamine [periplasm] + H+ [cytosol] | several | - | (exbD [b3005] and exbB [b3006] and tonB [b1252]) and (fhuA [b0150]) | -
D-glucose transport via diffusion (extracellular to periplasm) irreversible | D-Glucose [extracellular space] → D-Glucose [periplasm] | several | - | lamB [b4036] | -
Guanine transport via diffusion (extracellular to periplasm) | Guanine [extracellular space] ⇌ Guanine [periplasm] | several | - | tsx [b0411] | -
H2O transport via diffusion (extracellular to periplasm) | H2O [extracellular space] ⇌ H2O [periplasm] | several | - | (ompN [b1377]) or (ompA [b0957]) or (ompF [b0929]) or (spontaneous) or (phoE [b0241]) or (ompG [b1319]) or (ompL [b3875]) or (ompC [b2215]) | -
Hexadecanoate transport via facilitated irreversible diffusion (extracellular to periplasm) | Hexadecanoate (n-C16:0) [extracellular space] → Hexadecanoate (n-C16:0) [periplasm] | several | - | fadL [b2344] | -
Hexadecenoate transport via facilitated irreversible diffusion (extracellular to periplasm) | Hexadecenoate (n-C16:1) [extracellular space] → Hexadecenoate (n-C16:1) [periplasm] | several | - | fadL [b2344] | -
inosine transport via diffusion (extracellular to periplasm) | Inosine [extracellular space] ⇌ Inosine [periplasm] | several | - | tsx [b0411] | -
KDO(2)-lipid IV A transport via vector (periplasm to extracellular) | KDO(2)-lipid IV(A) [periplasm] → KDO(2)-lipid IV(A) [extracellular space] | several | - | - | -
maltohexaose transport via diffusion (extracellular to periplasm) irreversible | Maltohexaose [extracellular space] → Maltohexaose [periplasm] | several | - | lamB [b4036] | -
maltopentaoseMaltotriose transport via diffusion (extracellular to periplasm) irreversible | Maltopentaose [extracellular space] → Maltopentaose [periplasm] | several | - | lamB [b4036] | -
Maltotriose transport via diffusion (extracellular to periplasm) irreversible | Maltotriose [extracellular space] → Maltotriose [periplasm] | several | - | lamB [b4036] | -
maltotetraoseMaltotriose transport via diffusion (extracellular to periplasm) irreversible | Maltotetraose [extracellular space] → Maltotetraose [periplasm] | several | - | lamB [b4036] | -
maltoseMaltotriose transport via diffusion (extracellular to periplasm) irreversible | Maltose [extracellular space] → Maltose [periplasm] | several | - | lamB [b4036] | -
myo-inositol phosphate transport via diffusion (extracellular to periplasm) | myo-Inositol hexakisphosphate [extracellular space] → myo-Inositol hexakisphosphate [periplasm] | several | - | - | -
Octadecanoate transport via facilitated irreversible diffusion (extracellular to periplasm) | octadecanoate (n-C18:0) [extracellular space] → octadecanoate (n-C18:0) [periplasm] | several | - | fadL [b2344] | -
Octadecenoate (n-C18:1) transport via facilitated irreversible diffusion (extracellular to periplasm) | octadecenoate (n-C18:1) [extracellular space] → octadecenoate (n-C18:1) [periplasm] | several | - | fadL [b2344] | -
protoheme transport irreversible out via diffusion (periplasm to extracellular) | Protoheme [periplasm] → Protoheme [extracellular space] | several | - | - | -
Tetradecanoate transport via facilitated irreversible diffusion (extracellular to periplasm) | tetradecanoate (n-C14:0) [extracellular space] → tetradecanoate (n-C14:0) [periplasm] | several | - | fadL [b2344] | -
Tetradecenoate transport via facilitated irreversible diffusion (extracellular to periplasm) | tetradecenoate (n-C14:1) [extracellular space] → tetradecenoate (n-C14:1) [periplasm] | several | - | fadL [b2344] | -
uridine transport via diffusion (extracellular to periplasm) | Uridine [extracellular space] ⇌ Uridine [periplasm] | several | - | tsx [b0411] | -

Genes: lamB, nanC, ompC, ompF, tsx, exbD, exbB, tonB, btuB, fhuE, cusB, cusC, cusA, cusF, fadL, fecA, fiu, cirA, fhuA, fepA, ompN, ompA, phoE, ompG, ompL